No description (dengxiao01/model_contorl): Arginine and proline metabolism
Organism: Bacillus cereus ATCC 14579
16 reactions and 19 genes.
The model file names no subsystems; reactions are grouped by the subsystem or pathway that their identifiers have in BiGG, VMH, KEGG or MetaCyc, so a group may be only a fragment of its pathway.

1. mnxr100277, EC 2.7.2.11
   L-glutamyl 5-phosphate + ADP ⇌ ATP + L-glutamate  (generic compartment 1)
   Genes: proB;BC_2975

2. mnxr190531, EC 2.3.1.1, 2.3.1.183, 6.3.4.16
   acetyl-CoA + L-glutamate ⇌ H(+) + CoA + N-acetyl-L-glutamate  (generic compartment 1)
   Genes: argJ;BC_4129

3. mnxr95256, EC 2.7.2.8
   N-acetyl-L-glutamyl 5-phosphate + ADP ⇌ ATP + N-acetyl-L-glutamate  (generic compartment 1)
   Genes: argB;BC_4128

4. mnxr96485, EC 6.3.4.16, 6.3.5.5
   carbamoyl phosphate + 2 H(+) + 2 ADP + L-glutamate + phosphate ⇌ L-glutamine + 2 ATP + hydrogencarbonate + H2O  (generic compartment 1)
   Genes: carA;BC_3887 or carB;BC_3886

5. mnxr102137, EC 2.1.3.3, 2.1.3.6
   carbamoyl phosphate + L-ornithine ⇌ H(+) + L-citrulline + phosphate  (generic compartment 1)
   Genes: arcB;BC_0407 or argF;BC_4126

6. mnxr138060, EC 6.3.4.5
   L-aspartate + ATP + L-citrulline ⇌ diphosphate + N-(L-Arginino)succinate + AMP  (generic compartment 1)
   Genes: argG;BC_4630

7. mnxr138059, EC 4.3.2.1
   H(+) + fumarate + L-arginine ⇌ N-(L-Arginino)succinate  (generic compartment 1)
   Genes: argH;BC_4629

8. mnxr154721, EC 3.5.3.15, 3.5.3.6
   NH4(+) + L-citrulline ⇌ L-arginine + H2O  (generic compartment 1)
   Genes: arcA;BC_0406

9. mnxr95940, EC 4.1.1.19
   CO2 + agmatine ⇌ H(+) + L-arginine  (generic compartment 1)
   Genes: speA;BC_3962

10. mnxr106883, EC 1.5.1.1, 1.5.1.49
   NADH + H(+) + 1-pyrroline-2-carboxylate ⇌ L-proline + NAD(+)  (generic compartment 1)
   Genes: BC_0906

11. mnxr125830, EC 4.2.1.109
   5-methylsulfanyl-2,3-dioxopentyl phosphate + H2O ⇌ S-methyl-5-thio-D-ribulose 1-phosphate  (generic compartment 1)
   Genes: mtnB;BC_4038

12. mnxr188460, EC 5.3.1.23
   S-methyl-5-thio-alpha-D-ribose 1-phosphate ⇌ S-methyl-5-thio-D-ribulose 1-phosphate  (generic compartment 1)
   Genes: mtnA;BC_4032

13. mnxr190583, EC 4.1.1.19, 4.1.1.50
   (S)-S-adenosyl-L-methionine + H(+) ⇌ S-adenosyl 3-(methylsulfanyl)propylamine + CO2  (generic compartment 1)
   Genes: speH1;BC_4582 or speH2;BC_5214

14. mnxr191995, EC 3.2.2.16, 3.2.2.9
   S-methyl-5'-thioadenosine + H2O ⇌ adenine + 5-(methylsulfanyl)-D-ribose  (generic compartment 1)
   Genes: mtnN;BC_4368

15. mnxr191997, EC 2.7.1.100
   S-methyl-5-thio-alpha-D-ribose 1-phosphate + H(+) + ADP ⇌ ATP + 5-(methylsulfanyl)-D-ribose  (generic compartment 1)
   Genes: mtnK;BC_4033

16. mnxr95554, EC 3.5.3.1, 3.5.3.11
   urea + putrescine ⇌ agmatine + H2O  (generic compartment 1)
   Genes: speB;BC_5370

Genes: proB;BC_2975, arcB;BC_0407, argF;BC_4126, BC_0906, mtnB;BC_4038, argH;BC_4629, argG;BC_4630, arcA;BC_0406, mtnA;BC_4032, argJ;BC_4129, speH1;BC_4582, speH2;BC_5214, mtnN;BC_4368, mtnK;BC_4033, argB;BC_4128, speB;BC_5370, speA;BC_3962, carA;BC_3887, carB;BC_3886